AGORA2 Escherichia coli TW11681: Transport, periplasmatic (part 2 of 6)
Organism: Escherichia coli TW11681
1142 reactions.

- 2-Oxoglutarate [periplasm] + H+ [periplasm] <-> 2-Oxoglutarate [cytosol] + H+ [cytosol]. 2-oxoglutarate reversible transport via symport, periplasmatic, no gene assigned.
- L-alanyl-L-aspartate [extracellular space] <-> L-alanyl-L-aspartate [periplasm]. L-alanyl-L-aspartate diffusion extracellular to periplasm, no gene assigned.
- L-alanyl-L-aspartate [periplasm] + ATP [cytosol] + H2O [cytosol] -> ADP [cytosol] + L-alanyl-L-aspartate [cytosol] + H+ [cytosol] + phosphate [cytosol]. L-alanyl-L-aspartate transport via ABC system, periplasmatic, no gene assigned.
- L-alanyl-L-glutamine [extracellular space] <-> L-alanyl-L-glutamine [periplasm]. L-alanyl-L-glutamine diffusion extracellular to periplasm, no gene assigned.
- L-alanyl-L-glutamine [periplasm] + ATP [cytosol] + H2O [cytosol] -> ADP [cytosol] + L-alanyl-L-glutamine [cytosol] + H+ [cytosol] + phosphate [cytosol]. L-alanyl-L-glutamine transport via ABC system, periplasmatic, no gene assigned.
- L-alanyl-L-glutamate [extracellular space] <-> L-alanyl-L-glutamate [periplasm]. L-alanyl-L-glutamate diffusion extracellular to periplasm, no gene assigned.
- L-alanyl-L-glutamate [periplasm] + ATP [cytosol] + H2O [cytosol] -> ADP [cytosol] + L-alanyl-L-glutamate [cytosol] + H+ [cytosol] + phosphate [cytosol]. L-alanyl-L-glutamate transport via ABC system, periplasmatic, no gene assigned.
- L-alanylglycine [extracellular space] <-> L-alanylglycine [periplasm]. L-alanylglycine diffusion extracellular to periplasm, no gene assigned.
- L-alanylglycine [periplasm] + ATP [cytosol] + H2O [cytosol] -> ADP [cytosol] + L-alanylglycine [cytosol] + H+ [cytosol] + phosphate [cytosol]. L-alanylglycine transport via ABC system, periplasmatic, no gene assigned.
- L-alanyl-L-histidine [extracellular space] <-> L-alanyl-L-histidine [periplasm]. L-alanyl-L-histidine diffusion extracellular to periplasm, no gene assigned.
- L-alanyl-L-histidine [periplasm] + ATP [cytosol] + H2O [cytosol] -> ADP [cytosol] + L-alanyl-L-histidine [cytosol] + H+ [cytosol] + phosphate [cytosol]. L-alanyl-L-histidine transport via ABC system, periplasmatic, no gene assigned.
- L-alanyl-L-leucine [extracellular space] <-> L-alanyl-L-leucine [periplasm]. L-alanyl-L-leucine diffusion extracellular to periplasm, no gene assigned.
- L-alanyl-L-leucine [periplasm] + ATP [cytosol] + H2O [cytosol] -> ADP [cytosol] + L-alanyl-L-leucine [cytosol] + H+ [cytosol] + phosphate [cytosol]. L-alanyl-L-leucine transport via ABC system, periplasmatic, no gene assigned.
- L-alanyl-L-threonine [extracellular space] <-> L-alanyl-L-threonine [periplasm]. L-alanyl-L-threonine diffusion extracellular to periplasm, no gene assigned.
- L-alanyl-L-threonine [periplasm] + ATP [cytosol] + H2O [cytosol] -> ADP [cytosol] + L-alanyl-L-threonine [cytosol] + H+ [cytosol] + phosphate [cytosol]. L-alanyl-L-threonine transport via ABC system, periplasmatic, no gene assigned.
- D-alanine [extracellular space] <-> D-alanine [periplasm]. D-alanine diffusion extracellular to periplasm, no gene assigned.
- D-alanine [periplasm] + H+ [periplasm] <-> D-alanine [cytosol] + H+ [cytosol]. D-Alanine Transport via Proton Symport, periplasmatic, no gene assigned.
- L-alanine [extracellular space] <-> L-alanine [periplasm]. L-alanine diffusion extracellular to periplasm, no gene assigned.
- L-alanine [periplasm] <-> L-alanine [cytosol]. Transport of Alanine via Pat4, periplasmatic, no gene assigned.
- L-alanine [periplasm] + H+ [periplasm] -> L-alanine [cytosol] + H+ [cytosol]. L-alanine transport in via proton symport, periplasmatic, no gene assigned.
- Allantoin [extracellular space] <-> Allantoin [periplasm]. Allantoin diffusion extracellular to periplasm, no gene assigned.
- Allantoin [periplasm] + H+ [periplasm] <-> Allantoin [cytosol] + H+ [cytosol]. Allatoin transport in via proton symport, periplasmatic, no gene assigned.
- 4-Hydroxyalprazolam Glucuronide [extracellular space] <-> 4-Hydroxyalprazolam Glucuronide [periplasm]. 4-Hydroxyalprazolam Glucuronide diffusion extracellular to periplasm, no gene assigned.
- 4-Hydroxyalprazolam Glucuronide [periplasm] + H+ [periplasm] -> 4-Hydroxyalprazolam Glucuronide [cytosol] + H+ [cytosol]. Glucuronate transport in via proton symport 4-Hydroxyalprazolam Glucuronide, periplasmatic, no gene assigned.
- 4-Hydroxyalprazolam [cytosol] -> 4-Hydroxyalprazolam [periplasm]. beta-glucuronidase reaction product export 4-Hydroxyalprazolam, periplasmatic, no gene assigned.
- 4-Hydroxyalprazolam [extracellular space] <-> 4-Hydroxyalprazolam [periplasm]. 4-Hydroxyalprazolam diffusion extracellular to periplasm, no gene assigned.
- Alpha-Hydroxyalprazolam Glucuronide [extracellular space] <-> Alpha-Hydroxyalprazolam Glucuronide [periplasm]. Alpha-Hydroxyalprazolam Glucuronide diffusion extracellular to periplasm, no gene assigned.
- Alpha-Hydroxyalprazolam Glucuronide [periplasm] + H+ [periplasm] -> Alpha-Hydroxyalprazolam Glucuronide [cytosol] + H+ [cytosol]. Glucuronate transport in via proton symport Alpha-Hydroxyalprazolam Glucuronide, periplasmatic, no gene assigned.
- Alpha-Hydroxyalprazolam [cytosol] -> Alpha-Hydroxyalprazolam [periplasm]. beta-glucuronidase reaction product export Alpha-Hydroxyalprazolam, periplasmatic, no gene assigned.
- Alpha-Hydroxyalprazolam [extracellular space] <-> Alpha-Hydroxyalprazolam [periplasm]. Alpha-Hydroxyalprazolam diffusion extracellular to periplasm, no gene assigned.
- Desmethylalfentanil Glucuronide (AM14 Glucuronide) [extracellular space] <-> Desmethylalfentanil Glucuronide (AM14 Glucuronide) [periplasm]. Desmethylalfentanil Glucuronide (AM14 Glucuronide) diffusion extracellular to periplasm, no gene assigned.
- Desmethylalfentanil Glucuronide (AM14 Glucuronide) [periplasm] + H+ [periplasm] -> Desmethylalfentanil Glucuronide (AM14 Glucuronide) [cytosol] + H+ [cytosol]. Glucuronate transport in via proton symport Desmethylalfentanil Glucuronide (AM14 Glucuronide), periplasmatic, no gene assigned.
- Desmethylalfentanil (AM14) [cytosol] -> Desmethylalfentanil (AM14) [periplasm]. beta-glucuronidase reaction product export Desmethylalfentanil (AM14), periplasmatic, no gene assigned.
- Desmethylalfentanil (AM14) [extracellular space] <-> Desmethylalfentanil (AM14) [periplasm]. Desmethylalfentanil (AM14) diffusion extracellular to periplasm, no gene assigned.
- AM1c (cyclosporine) [cytosol] -> AM1c (cyclosporine) [periplasm]. beta-glucuronidase reaction product export AM1c (cyclosporine), periplasmatic, no gene assigned.
- AM1c (cyclosporine) [extracellular space] <-> AM1c (cyclosporine) [periplasm]. AM1c (cyclosporine) diffusion extracellular to periplasm, no gene assigned.
- AM1c-glucuronide (cyclosporine) [extracellular space] <-> AM1c-glucuronide (cyclosporine) [periplasm]. AM1c-glucuronide (cyclosporine) diffusion extracellular to periplasm, no gene assigned.
- AM1c-glucuronide (cyclosporine) [periplasm] + H+ [periplasm] -> AM1c-glucuronide (cyclosporine) [cytosol] + H+ [cytosol]. Glucuronate transport in via proton symport AM1c-glucuronide (cyclosporine), periplasmatic, no gene assigned.
- N-(4-Hydroxyphenyl)Propanamide Glucuronide (AM5 Glucuronide) [extracellular space] <-> N-(4-Hydroxyphenyl)Propanamide Glucuronide (AM5 Glucuronide) [periplasm]. N-(4-Hydroxyphenyl)Propanamide Glucuronide (AM5 Glucuronide) diffusion extracellular to periplasm, no gene assigned.
- N-(4-Hydroxyphenyl)Propanamide Glucuronide (AM5 Glucuronide) [periplasm] + H+ [periplasm] -> N-(4-Hydroxyphenyl)Propanamide Glucuronide (AM5 Glucuronide) [cytosol] + H+ [cytosol]. Glucuronate transport in via proton symport N-(4-Hydroxyphenyl)Propanamide Glucuronide (AM5 Glucuronide), periplasmatic, no gene assigned.
- N-(4-Hydroxyphenyl)Propanamide (AM5) [cytosol] -> N-(4-Hydroxyphenyl)Propanamide (AM5) [periplasm]. beta-glucuronidase reaction product export N-(4-Hydroxyphenyl)Propanamide (AM5), periplasmatic, no gene assigned.
- N-(4-Hydroxyphenyl)Propanamide (AM5) [extracellular space] <-> N-(4-Hydroxyphenyl)Propanamide (AM5) [periplasm]. N-(4-Hydroxyphenyl)Propanamide (AM5) diffusion extracellular to periplasm, no gene assigned.
- Desmethylnoralfentanil Glucuronide (AM6 Glucuronide) [extracellular space] <-> Desmethylnoralfentanil Glucuronide (AM6 Glucuronide) [periplasm]. Desmethylnoralfentanil Glucuronide (AM6 Glucuronide) diffusion extracellular to periplasm, no gene assigned.
- Desmethylnoralfentanil Glucuronide (AM6 Glucuronide) [periplasm] + H+ [periplasm] -> Desmethylnoralfentanil Glucuronide (AM6 Glucuronide) [cytosol] + H+ [cytosol]. Glucuronate transport in via proton symport Desmethylnoralfentanil Glucuronide (AM6 Glucuronide), periplasmatic, no gene assigned.
- Desmethylnoralfentanil (AM6) [cytosol] -> Desmethylnoralfentanil (AM6) [periplasm]. beta-glucuronidase reaction product export Desmethylnoralfentanil (AM6), periplasmatic, no gene assigned.
- Desmethylnoralfentanil (AM6) [extracellular space] <-> Desmethylnoralfentanil (AM6) [periplasm]. Desmethylnoralfentanil (AM6) diffusion extracellular to periplasm, no gene assigned.
- Carboxylamiodarone Glucuronide (M19) [extracellular space] <-> Carboxylamiodarone Glucuronide (M19) [periplasm]. Carboxylamiodarone Glucuronide (M19) diffusion extracellular to periplasm, no gene assigned.
- Carboxylamiodarone Glucuronide (M19) [periplasm] + H+ [periplasm] -> Carboxylamiodarone Glucuronide (M19) [cytosol] + H+ [cytosol]. Glucuronate transport in via proton symport Carboxylamiodarone Glucuronide (M19), periplasmatic, no gene assigned.
- Carboxylamiodarone (M12) [cytosol] -> Carboxylamiodarone (M12) [periplasm]. beta-glucuronidase reaction product export Carboxylamiodarone (M12), periplasmatic, no gene assigned.
- Carboxylamiodarone (M12) [extracellular space] <-> Carboxylamiodarone (M12) [periplasm]. Carboxylamiodarone (M12) diffusion extracellular to periplasm, no gene assigned.
- Amiodarone Glucuronide (M16) [extracellular space] <-> Amiodarone Glucuronide (M16) [periplasm]. Amiodarone Glucuronide (M16) diffusion extracellular to periplasm, no gene assigned.
- Amiodarone Glucuronide (M16) [periplasm] + H+ [periplasm] -> Amiodarone Glucuronide (M16) [cytosol] + H+ [cytosol]. Glucuronate transport in via proton symport Amiodarone Glucuronide (M16), periplasmatic, no gene assigned.
- Amiodarone [cytosol] -> Amiodarone [periplasm]. beta-glucuronidase reaction product export Amiodarone, periplasmatic, no gene assigned.
- Amiodarone [extracellular space] <-> Amiodarone [periplasm]. Amiodarone diffusion extracellular to periplasm, no gene assigned.
- Amantadine M6 Glucuronide [extracellular space] <-> Amantadine M6 Glucuronide [periplasm]. Amantadine M6 Glucuronide diffusion extracellular to periplasm, no gene assigned.
- Amantadine M6 Glucuronide [periplasm] + H+ [periplasm] -> Amantadine M6 Glucuronide [cytosol] + H+ [cytosol]. Glucuronate transport in via proton symport Amantadine M6 Glucuronide, periplasmatic, no gene assigned.
- Oxidation Product Of M3 M6 [cytosol] -> Oxidation Product Of M3 M6 [periplasm]. beta-glucuronidase reaction product export Oxidation Product Of M3 M6, periplasmatic, no gene assigned.
- Oxidation Product Of M3 M6 [extracellular space] <-> Oxidation Product Of M3 M6 [periplasm]. Oxidation Product Of M3 M6 diffusion extracellular to periplasm, no gene assigned.
- 4-Aminobenzoylglycine Glucuronide [extracellular space] <-> 4-Aminobenzoylglycine Glucuronide [periplasm]. 4-Aminobenzoylglycine Glucuronide diffusion extracellular to periplasm, no gene assigned.
- 4-Aminobenzoylglycine Glucuronide [periplasm] + H+ [periplasm] -> 4-Aminobenzoylglycine Glucuronide [cytosol] + H+ [cytosol]. Glucuronate transport in via proton symport 4-Aminobenzoylglycine Glucuronide, periplasmatic, no gene assigned.
- 4-Aminobenzoylglycine [cytosol] -> 4-Aminobenzoylglycine [periplasm]. beta-glucuronidase reaction product export 4-Aminobenzoylglycine, periplasmatic, no gene assigned.
- 4-Aminobenzoylglycine [extracellular space] <-> 4-Aminobenzoylglycine [periplasm]. 4-Aminobenzoylglycine diffusion extracellular to periplasm, no gene assigned.
- 7-Amino Nitrozepam [extracellular space] <-> 7-Amino Nitrozepam [periplasm]. 7-Amino Nitrozepam diffusion extracellular to periplasm, no gene assigned.
- L-arabinose [extracellular space] <-> L-arabinose [periplasm]. L-arabinose diffusion extracellular to periplasm, no gene assigned.
- L-arabinose [periplasm] + ATP [cytosol] + H2O [cytosol] -> ADP [cytosol] + L-arabinose [cytosol] + H+ [cytosol] + phosphate [cytosol]. L-arabinose transport via ABC system, periplasmatic (EC 3.6.3.17), no gene assigned.
- Arbutin [extracellular space] <-> Arbutin [periplasm]. Arbutin diffusion extracellular to periplasm, no gene assigned.
- Arbutin [periplasm] + Phosphoenolpyruvate [cytosol] -> Arbutin 6-phosphate [cytosol] + Pyruvate [cytosol]. arbutin transport via PEP:Pyr PTS, periplasmatic, no gene assigned.
- L-arginine [extracellular space] <-> L-arginine [periplasm]. L-arginine diffusion extracellular to periplasm, no gene assigned.
- L-arginine [periplasm] + Ornithine [cytosol] <-> L-arginine [cytosol] + Ornithine [periplasm]. Y+Lat2 Utilized Transport, periplasmatic, no gene assigned.
- ATP [cytosol] + H2O [cytosol] + Ornithine [periplasm] -> ADP [cytosol] + H+ [cytosol] + Ornithine [cytosol] + phosphate [cytosol]. ornithine transport via ABC system, periplasmatic (EC 3.6.3.21), no gene assigned.
- Ornithine [cytosol] + Putrescine [periplasm] <-> Ornithine [periplasm] + Putrescine [cytosol]. putrescine/ornithine antiporter, periplasmatic, no gene assigned.
- Ornithine [extracellular space] <-> Ornithine [periplasm]. Ornithine diffusion extracellular to periplasm, no gene assigned.
- Putrescine [cytosol] -> Putrescine [periplasm]. putrescine excretion (cytosol to extracellular), periplasmatic, no gene assigned.
- ATP [cytosol] + H2O [cytosol] + Putrescine [periplasm] -> ADP [cytosol] + H+ [cytosol] + phosphate [cytosol] + Putrescine [cytosol]. Putrescine-ABC transport, periplasmatic (EC 3.6.3.31), no gene assigned.
- H+ [periplasm] + Putrescine [periplasm] -> H+ [cytosol] + Putrescine [cytosol]. putrescine transport in via proton symport, periplasmatic, no gene assigned.
- Putrescine [extracellular space] <-> Putrescine [periplasm]. Putrescine diffusion extracellular to periplasm, no gene assigned.
- L-asparagine [extracellular space] <-> L-asparagine [periplasm]. L-asparagine diffusion extracellular to periplasm, no gene assigned.
- L-asparagine [periplasm] + H+ [periplasm] <-> L-asparagine [cytosol] + H+ [cytosol]. L-asparagine reversible transport via proton symport, periplasmatic, no gene assigned.
- arsenite [extracellular space] <-> arsenite [periplasm]. arsenite diffusion extracellular to periplasm, no gene assigned.
- arsenite [periplasm] <-> arsenite [cytosol]. arsenite transport via diffusion, periplasmatic, no gene assigned.
- arsenate [extracellular space] <-> arsenate [periplasm]. arsenate diffusion extracellular to periplasm, no gene assigned.
- arsenate [periplasm] <-> arsenate [cytosol]. Arsenate transport via permease, periplasmatic, no gene assigned.
- L-aspartate [extracellular space] <-> L-aspartate [periplasm]. L-aspartate diffusion extracellular to periplasm, no gene assigned.
- L-aspartate [periplasm] + ATP [cytosol] + H2O [cytosol] -> ADP [cytosol] + L-aspartate [cytosol] + H+ [cytosol] + phosphate [cytosol]. L-aspartate transport via ABC system, periplasmatic (EC 3.6.3.21), no gene assigned.
- L-aspartate [periplasm] + 2 H+ [periplasm] -> L-aspartate [cytosol] + 2 H+ [cytosol]. Aspartate transport via proton symport (2 H) irreversible, periplasmatic, no gene assigned.
- L-aspartate [periplasm] + 3 H+ [periplasm] -> L-aspartate [cytosol] + 3 H+ [cytosol]. L-asparate transport via proton symport (3 H), periplasmatic, no gene assigned.
- atorvastatin-acid [cytosol] -> atorvastatin-acid [periplasm]. beta-glucuronidase reaction product export atorvastatin-acid, periplasmatic, no gene assigned.
- atorvastatin-acid [extracellular space] <-> atorvastatin-acid [periplasm]. atorvastatin-acid diffusion extracellular to periplasm, no gene assigned.
- atorvastatin-acyl-glucuronide / G2 [extracellular space] <-> atorvastatin-acyl-glucuronide / G2 [periplasm]. atorvastatin-acyl-glucuronide / G2 diffusion extracellular to periplasm, no gene assigned.
- atorvastatin-acyl-glucuronide / G2 [periplasm] + H+ [periplasm] -> atorvastatin-acyl-glucuronide / G2 [cytosol] + H+ [cytosol]. Glucuronate transport in via proton symport atorvastatin-acyl-glucuronide / G2, periplasmatic, no gene assigned.
- atorvastatin-ether-glucuronide -G1 [extracellular space] <-> atorvastatin-ether-glucuronide -G1 [periplasm]. atorvastatin-ether-glucuronide -G1 diffusion extracellular to periplasm, no gene assigned.
- atorvastatin-ether-glucuronide -G1 [periplasm] + H+ [periplasm] -> atorvastatin-ether-glucuronide -G1 [cytosol] + H+ [cytosol]. Glucuronate transport in via proton symport atorvastatin-ether-glucuronide -G1, periplasmatic, no gene assigned.
- atorvastatin-lactone-ether-glucuronide / G3 [extracellular space] <-> atorvastatin-lactone-ether-glucuronide / G3 [periplasm]. atorvastatin-lactone-ether-glucuronide / G3 diffusion extracellular to periplasm, no gene assigned.
- atorvastatin-lactone-ether-glucuronide / G3 [periplasm] + H+ [periplasm] -> atorvastatin-lactone-ether-glucuronide / G3 [cytosol] + H+ [cytosol]. Glucuronate transport in via proton symport atorvastatin-lactone-ether-glucuronide / G3, periplasmatic, no gene assigned.
- atorvastatin-lactone [cytosol] -> atorvastatin-lactone [periplasm]. beta-glucuronidase reaction product export atorvastatin-lactone, periplasmatic, no gene assigned.
- atorvastatin-lactone [extracellular space] <-> atorvastatin-lactone [periplasm]. atorvastatin-lactone diffusion extracellular to periplasm, no gene assigned.
- Bis-(P-Hydroxy-Phenyl)-Pyridyl-2-Methane Glucuronide [extracellular space] <-> Bis-(P-Hydroxy-Phenyl)-Pyridyl-2-Methane Glucuronide [periplasm]. Bis-(P-Hydroxy-Phenyl)-Pyridyl-2-Methane Glucuronide diffusion extracellular to periplasm, no gene assigned.
- Bis-(P-Hydroxy-Phenyl)-Pyridyl-2-Methane Glucuronide [periplasm] + H+ [periplasm] -> Bis-(P-Hydroxy-Phenyl)-Pyridyl-2-Methane Glucuronide [cytosol] + H+ [cytosol]. Glucuronate transport in via proton symport Bis-(P-Hydroxy-Phenyl)-Pyridyl-2-Methane Glucuronide, periplasmatic, no gene assigned.
- (Bis-(P-Hydroxyphenyl)-Pyridyl-2-Methane [cytosol] -> (Bis-(P-Hydroxyphenyl)-Pyridyl-2-Methane [periplasm]. beta-glucuronidase reaction product export (Bis-(P-Hydroxyphenyl)-Pyridyl-2-Methane, periplasmatic, no gene assigned.
- (Bis-(P-Hydroxyphenyl)-Pyridyl-2-Methane [extracellular space] <-> (Bis-(P-Hydroxyphenyl)-Pyridyl-2-Methane [periplasm]. (Bis-(P-Hydroxyphenyl)-Pyridyl-2-Methane diffusion extracellular to periplasm, no gene assigned.
- BILR 355 [cytosol] -> BILR 355 [periplasm]. beta-glucuronidase reaction product export BILR 355, periplasmatic, no gene assigned.
- BILR 355 [extracellular space] <-> BILR 355 [periplasm]. BILR 355 diffusion extracellular to periplasm, no gene assigned.
- BILR M10 [extracellular space] <-> BILR M10 [periplasm]. BILR M10 diffusion extracellular to periplasm, no gene assigned.
- BILR M10 [periplasm] + H+ [periplasm] -> BILR M10 [cytosol] + H+ [cytosol]. Glucuronate transport in via proton symport BILR M10, periplasmatic, no gene assigned.
- BILR M12 [extracellular space] <-> BILR M12 [periplasm]. BILR M12 diffusion extracellular to periplasm, no gene assigned.
- BILR M12 [periplasm] + H+ [periplasm] -> BILR M12 [cytosol] + H+ [cytosol]. Glucuronate transport in via proton symport BILR M12, periplasmatic, no gene assigned.
- BILR M14 [cytosol] -> BILR M14 [periplasm]. beta-glucuronidase reaction product export BILR M14, periplasmatic, no gene assigned.
- BILR M14 [extracellular space] <-> BILR M14 [periplasm]. BILR M14 diffusion extracellular to periplasm, no gene assigned.
- BILR M15 [extracellular space] <-> BILR M15 [periplasm]. BILR M15 diffusion extracellular to periplasm, no gene assigned.
- BILR M15 [periplasm] + H+ [periplasm] -> BILR M15 [cytosol] + H+ [cytosol]. Glucuronate transport in via proton symport BILR M15, periplasmatic, no gene assigned.
- BILR M16 [extracellular space] <-> BILR M16 [periplasm]. BILR M16 diffusion extracellular to periplasm, no gene assigned.
- BILR M16 [periplasm] + H+ [periplasm] -> BILR M16 [cytosol] + H+ [cytosol]. Glucuronate transport in via proton symport BILR M16, periplasmatic, no gene assigned.
- BILR M7 [cytosol] -> BILR M7 [periplasm]. beta-glucuronidase reaction product export BILR M7, periplasmatic, no gene assigned.
- BILR M7 [extracellular space] <-> BILR M7 [periplasm]. BILR M7 diffusion extracellular to periplasm, no gene assigned.
- Bosentan Glucuronide [extracellular space] <-> Bosentan Glucuronide [periplasm]. Bosentan Glucuronide diffusion extracellular to periplasm, no gene assigned.
- Bosentan Glucuronide [periplasm] + H+ [periplasm] -> Bosentan Glucuronide [cytosol] + H+ [cytosol]. Glucuronate transport in via proton symport Bosentan Glucuronide, periplasmatic, no gene assigned.
- Bosentan [cytosol] -> Bosentan [periplasm]. beta-glucuronidase reaction product export Bosentan, periplasmatic, no gene assigned.
- Bosentan [extracellular space] <-> Bosentan [periplasm]. Bosentan diffusion extracellular to periplasm, no gene assigned.
- Biotin [extracellular space] <-> Biotin [periplasm]. Biotin diffusion extracellular to periplasm, no gene assigned.
- Biotin [periplasm] <-> Biotin [cytosol]. Biotin uptake via permease (reversible), periplasmatic, no gene assigned.
- butanesulfonate [extracellular space] <-> butanesulfonate [periplasm]. butanesulfonate diffusion extracellular to periplasm, no gene assigned.
- ATP [cytosol] + butanesulfonate [periplasm] + H2O [cytosol] -> ADP [cytosol] + butanesulfonate [cytosol] + H+ [cytosol] + phosphate [cytosol]. butanesulfonate transport via ABC system, periplasmatic, no gene assigned.
- Butyrate [extracellular space] <-> Butyrate [periplasm]. butyrate diffusion extracellular to periplasm, no gene assigned.
- Butyrate [periplasm] + H+ [periplasm] <-> Butyrate [cytosol] + H+ [cytosol]. Butyrate Transport via Proton Symport, Reversible, periplasmatic, no gene assigned.
- Benzamide [periplasm] + H+ [periplasm] <-> Benzamide [cytosol] + H+ [cytosol]. Benzamide transport via proton symport, periplasm, no gene assigned.
- Benzoic Acid Glucuronide [extracellular space] <-> Benzoic Acid Glucuronide [periplasm]. Benzoic Acid Glucuronide diffusion extracellular to periplasm, no gene assigned.
- Benzoic Acid Glucuronide [periplasm] + H+ [periplasm] -> Benzoic Acid Glucuronide [cytosol] + H+ [cytosol]. Glucuronate transport in via proton symport Benzoic Acid Glucuronide, periplasmatic, no gene assigned.
- benzoate [cytosol] -> benzoate [periplasm]. beta-glucuronidase reaction product export Benzoate, periplasmatic, no gene assigned.
- benzoate [extracellular space] <-> benzoate [periplasm]. benzoate diffusion extracellular to periplasm, no gene assigned.
- chenodeoxycholate [extracellular space] <-> chenodeoxycholate [periplasm]. chenodeoxycholate diffusion extracellular to periplasm, no gene assigned.
- chenodeoxycholate [periplasm] + H+ [periplasm] <-> chenodeoxycholate [cytosol] + H+ [cytosol]. Bile acid transport, chenodeoxycholate, periplasmatic, no gene assigned.
- calcium(2+) [extracellular space] <-> calcium(2+) [periplasm]. calcium(2+) diffusion extracellular to periplasm (EC 3.6.3.8), no gene assigned.
- calcium(2+) [periplasm] + H+ [cytosol] -> calcium(2+) [cytosol] + H+ [periplasm]. Calcium transport via proton antiport, irreversible, periplasmatic, no gene assigned.
- S-carboxy ibuprofen glucuronide [extracellular space] <-> S-carboxy ibuprofen glucuronide [periplasm]. S-carboxy ibuprofen glucuronide diffusion extracellular to periplasm, no gene assigned.
- S-carboxy ibuprofen glucuronide [periplasm] + H+ [periplasm] -> S-carboxy ibuprofen glucuronide [cytosol] + H+ [cytosol]. Glucuronate transport in via proton symport (in),S-carboxy ibuprofen glucuronide, periplasmatic, no gene assigned.
- S-carboxy ibuprofen [cytosol] -> S-carboxy ibuprofen [periplasm]. beta-glucuronidase reaction product export,S-carboxy ibuprofen, periplasmatic, no gene assigned.
- S-carboxy ibuprofen [extracellular space] <-> S-carboxy ibuprofen [periplasm]. S-carboxy ibuprofen diffusion extracellular to periplasm, no gene assigned.
- Cob(I)alamin [extracellular space] <-> Cob(I)alamin [periplasm]. Cob(I)alamin diffusion extracellular to periplasm, no gene assigned.
- ATP [cytosol] + Cob(I)alamin [periplasm] + H2O [cytosol] -> ADP [cytosol] + Cob(I)alamin [cytosol] + H+ [cytosol] + phosphate [cytosol]. Cob(1)alamin transport via ABC system, periplasmatic (EC 3.6.3.33), no gene assigned.
- Cob(I)alamin [cytosol] -> Cob(I)alamin [periplasm]. Cobalamin secretion, periplasmatic, no gene assigned.
- Cob(II)alamin [extracellular space] <-> Cob(II)alamin [periplasm]. Cob(II)alamin diffusion extracellular to periplasm, no gene assigned.
- ATP [cytosol] + Cob(II)alamin [periplasm] + H2O [cytosol] -> ADP [cytosol] + Cob(II)alamin [cytosol] + H+ [cytosol] + phosphate [cytosol]. Cob(II)alamin transport via ABC system, periplasmatic, no gene assigned.
- Carbamazepine Glucuronide [extracellular space] <-> Carbamazepine Glucuronide [periplasm]. Carbamazepine Glucuronide diffusion extracellular to periplasm, no gene assigned.
- Carbamazepine Glucuronide [periplasm] + H+ [periplasm] -> Carbamazepine Glucuronide [cytosol] + H+ [cytosol]. Glucuronate transport in via proton symport Carbamazepine Glucuronide, periplasmatic, no gene assigned.
- Carbamazepine [cytosol] -> Carbamazepine [periplasm]. beta-glucuronidase reaction product export Carbamazepine, periplasmatic, no gene assigned.
- Carbamazepine [extracellular space] <-> Carbamazepine [periplasm]. Carbamazepine diffusion extracellular to periplasm, no gene assigned.
- ATP [cytosol] + Cadmium [cytosol] + H2O [cytosol] -> ADP [cytosol] + Cadmium [periplasm] + H+ [cytosol] + phosphate [cytosol]. cadmium transport out via ABC system, periplasmatic, no gene assigned.
- Cadmium [extracellular space] <-> Cadmium [periplasm]. Cadmium diffusion extracellular to periplasm, no gene assigned.
- CD6168 Glucuronide [extracellular space] <-> CD6168 Glucuronide [periplasm]. CD6168 Glucuronide diffusion extracellular to periplasm, no gene assigned.
- CD6168 Glucuronide [periplasm] + H+ [periplasm] -> CD6168 Glucuronide [cytosol] + H+ [cytosol]. Glucuronate transport in via proton symport CD6168 Glucuronide, periplasmatic, no gene assigned.
- CD6168 [cytosol] -> CD6168 [periplasm]. beta-glucuronidase reaction product export CD6168, periplasmatic, no gene assigned.
- CD6168 [extracellular space] <-> CD6168 [periplasm]. CD6168 diffusion extracellular to periplasm, no gene assigned.
- cellobiose [extracellular space] <-> cellobiose [periplasm]. cellobiose diffusion extracellular to periplasm, no gene assigned.
- cellobiose [periplasm] + Phosphoenolpyruvate [cytosol] -> 6-Phospho-beta-D-glucosyl-(1,4)-D-glucose [cytosol] + Pyruvate [cytosol]. cellobiose transport via PEPPyr PTS, periplasmatic, no gene assigned.
- L-cysteinylglycine [extracellular space] <-> L-cysteinylglycine [periplasm]. L-cysteinylglycine diffusion extracellular to periplasm, no gene assigned.
- ATP [cytosol] + L-cysteinylglycine [periplasm] + H2O [cytosol] -> ADP [cytosol] + L-cysteinylglycine [cytosol] + H+ [cytosol] + phosphate [cytosol]. L-cysteinylglycine transport via ABC system, periplasmatic, no gene assigned.
- Chloramphenicol 3-Glucuronide [extracellular space] <-> Chloramphenicol 3-Glucuronide [periplasm]. Chloramphenicol 3-Glucuronide diffusion extracellular to periplasm, no gene assigned.
- Chloramphenicol 3-Glucuronide [periplasm] + H+ [periplasm] -> Chloramphenicol 3-Glucuronide [cytosol] + H+ [cytosol]. Glucuronate transport in via proton symport Chloramphenicol 3-Glucuronide, periplasmatic, no gene assigned.
- Chloramphenicol [cytosol] -> Chloramphenicol [periplasm]. beta-glucuronidase reaction product export Chloramphenicol, periplasmatic, no gene assigned.
- Chloramphenicol [extracellular space] <-> Chloramphenicol [periplasm]. Chloramphenicol diffusion extracellular to periplasm, no gene assigned.
- Cholate [extracellular space] <-> Cholate [periplasm]. Cholate diffusion extracellular to periplasm, no gene assigned.
- Cholate [periplasm] + H+ [periplasm] <-> Cholate [cytosol] + H+ [cytosol]. Bile acid transport, cholate, periplasmatic, no gene assigned.
- Choline [extracellular space] <-> Choline [periplasm]. Choline diffusion extracellular to periplasm, no gene assigned.
- Choline [periplasm] + H+ [periplasm] <-> Choline [cytosol] + H+ [cytosol]. choline transport via proton symport, reversible, periplasmatic, no gene assigned.
- Citrate [extracellular space] <-> Citrate [periplasm]. Citrate diffusion extracellular to periplasm, no gene assigned.
- Citrate [periplasm] + Succinate [cytosol] <-> Citrate [cytosol] + Succinate [periplasm]. Citrate transport via succinate antiport, periplasmatic, no gene assigned.
- 2 H+ [periplasm] + Succinate [periplasm] -> 2 H+ [cytosol] + Succinate [cytosol]. succinate transport via proton symport (2 H), periplasmatic, no gene assigned.
- Succinate [cytosol] <-> Succinate [periplasm]. Succinate transport via diffusion, periplasmatic, no gene assigned.
- 3 H+ [periplasm] + Succinate [periplasm] -> 3 H+ [cytosol] + Succinate [cytosol]. Succintate transport via proton symport (3 H), periplasmatic, no gene assigned.
- Succinate [extracellular space] <-> Succinate [periplasm]. Succinate diffusion extracellular to periplasm, no gene assigned.
- ATP [cytosol] + 2 Citrate [periplasm] + Fe3+ [periplasm] + H2O [cytosol] -> ADP [cytosol] + 2 Citrate [cytosol] + Fe3+ [cytosol] + H+ [cytosol] + phosphate [cytosol]. iron (III) dicitrate transport via ABC system, periplasmatic, no gene assigned.
- Carboxycelecoxib Glucuronide [extracellular space] <-> Carboxycelecoxib Glucuronide [periplasm]. Carboxycelecoxib Glucuronide diffusion extracellular to periplasm, no gene assigned.
- Carboxycelecoxib Glucuronide [periplasm] + H+ [periplasm] -> Carboxycelecoxib Glucuronide [cytosol] + H+ [cytosol]. Glucuronate transport in via proton symport Carboxycelecoxib Glucuronide, periplasmatic, no gene assigned.
- Carboxycelecoxib [cytosol] -> Carboxycelecoxib [periplasm]. beta-glucuronidase reaction product export Carboxycelecoxib, periplasmatic, no gene assigned.
- Carboxycelecoxib [extracellular space] <-> Carboxycelecoxib [periplasm]. Carboxycelecoxib diffusion extracellular to periplasm, no gene assigned.
- Celecoxib Glucuronide [extracellular space] <-> Celecoxib Glucuronide [periplasm]. Celecoxib Glucuronide diffusion extracellular to periplasm, no gene assigned.
- Celecoxib Glucuronide [periplasm] + H+ [periplasm] -> Celecoxib Glucuronide [cytosol] + H+ [cytosol]. Glucuronate transport in via proton symport Celecoxib Glucuronide, periplasmatic, no gene assigned.
- Celecoxib [cytosol] -> Celecoxib [periplasm]. beta-glucuronidase reaction product export Celecoxib, periplasmatic, no gene assigned.
- Celecoxib [extracellular space] <-> Celecoxib [periplasm]. Celecoxib diffusion extracellular to periplasm, no gene assigned.
- Clopidogrel Carboxylic Acid [cytosol] -> Clopidogrel Carboxylic Acid [periplasm]. beta-glucuronidase reaction product export Clopidogrel Carboxylic Acid, periplasmatic, no gene assigned.
- Clopidogrel Carboxylic Acid [extracellular space] <-> Clopidogrel Carboxylic Acid [periplasm]. Clopidogrel Carboxylic Acid diffusion extracellular to periplasm, no gene assigned.
- Clopidogrel Acyl-Beta-D-Glucuronide [extracellular space] <-> Clopidogrel Acyl-Beta-D-Glucuronide [periplasm]. Clopidogrel Acyl-Beta-D-Glucuronide diffusion extracellular to periplasm, no gene assigned.
- Clopidogrel Acyl-Beta-D-Glucuronide [periplasm] + H+ [periplasm] -> Clopidogrel Acyl-Beta-D-Glucuronide [cytosol] + H+ [cytosol]. Glucuronate transport in via proton symport Clopidogrel Acyl-Beta-D-Glucuronide, periplasmatic, no gene assigned.
- Chloride [extracellular space] <-> Chloride [periplasm]. Chloride diffusion extracellular to periplasm, no gene assigned.
- Chloride [periplasm] <-> Chloride [cytosol]. Major Facilitator(MFS) TCDB:2.A.1.14.6, periplasmatic, no gene assigned.
- CO2 [extracellular space] <-> CO2 [periplasm]. carbon dioxide diffusion extracellular to periplasm, no gene assigned.
- CO2 [periplasm] <-> CO2 [cytosol]. CO2 Transporter via Diffusion, periplasmatic, no gene assigned.
- Co2+ [extracellular space] <-> Co2+ [periplasm]. Co2+ diffusion extracellular to periplasm, no gene assigned.
- Co2+ [cytosol] <-> Co2+ [periplasm]. cobalt transport in/out via permease (no H+), periplasmatic, no gene assigned.
- L-Carnitine [extracellular space] <-> L-Carnitine [periplasm]. L-Carnitine diffusion extracellular to periplasm, no gene assigned.
- L-Carnitine [periplasm] + gamma-butyrobetaine [cytosol] <-> L-Carnitine [cytosol] + gamma-butyrobetaine [periplasm]. Carnitine/butyrobetaine antiporter, periplasmatic, no gene assigned.
- gamma-butyrobetaine [extracellular space] <-> gamma-butyrobetaine [periplasm]. gamma-butyrobetaine diffusion extracellular to periplasm, no gene assigned.
- cerivastatin-M1 [cytosol] -> cerivastatin-M1 [periplasm]. beta-glucuronidase reaction product export cerivastatin-M1, periplasmatic, no gene assigned.
- cerivastatin-M1 [extracellular space] <-> cerivastatin-M1 [periplasm]. cerivastatin-M1 diffusion extracellular to periplasm, no gene assigned.
- cerivastatin-M23 [cytosol] -> cerivastatin-M23 [periplasm]. beta-glucuronidase reaction product export cerivastatin-M23, periplasmatic, no gene assigned.